One subsystem of Path2Models BMID000000142574, a genome-scale metabolic model of Alistipes finegoldii (strain DSM 17242 / JCM 16770 / AHN 2437 / CCUG 46020 / CIP 107999): 15 reactions and 12 genes.
The model assigns no subsystems; reactions are grouped by the KEGG pathway of their KEGG reaction, so a group may be only a fragment of its pathway. Arrows are two-way because the pipeline did not curate directions.

reaction | equation | compartment | EC | gene rule | PMID
D-fructose-1,6-bisphosphate D-glyceraldehyde-3-phosphate-lyase (glycerone-phosphate-forming) | D-fructofuranose 1,6-bisphosphate(4-) <-> D-glyceraldehyde 3-phosphate + glycerone phosphate | intracellular | 4.1.2.13 | Alfi_1175 or Alfi_3241 | -
2-deoxy-D-ribose-5-phosphate acetaldehyde-lyase (D-glyceraldehyde-3-phosphate-forming) | D-glyceraldehyde 3-phosphate + acetaldehyde <-> 2-deoxy-D-ribofuranose 5-phosphate(2-) | intracellular | 4.1.2.4 | Alfi_1252 | -
R02750 | H(+) + 2-deoxy-D-ribofuranose 5-phosphate(2-) + ADP <-> ATP + Deoxyribose | intracellular | 2.7.1.15 | Alfi_3284 | -
Sedoheptulose-7-phosphate:D-glyceraldehyde-3-phosphate glycolaldehyde transferase | sedoheptulose 7-phosphate(2-) + D-glyceraldehyde 3-phosphate <-> D-xylulose 5-phosphate(2-) + D-ribose 5-phosphate | intracellular | 2.2.1.1 | Alfi_2423 | -
ATP:D-ribose-5-phosphate diphosphotransferase | H(+) + AMP + 5-phosphoribosyl diphosphate <-> ATP + D-ribose 5-phosphate | intracellular | 2.7.6.1 | Alfi_2822 | -
ATP:D-ribose 5-phosphotransferase | H(+) + ADP + D-ribose 5-phosphate <-> ATP + beta-D-ribose | intracellular | 2.7.1.15 | Alfi_3284 | -
D-ribose-5-phosphate aldose-ketose-isomerase | D-ribulose 5-phosphate(2-) <-> D-ribose 5-phosphate | intracellular | 5.3.1.20, 5.3.1.6 | Alfi_2504 | -
D-Ribulose-5-phosphate 3-epimerase | D-xylulose 5-phosphate(2-) <-> D-ribulose 5-phosphate(2-) | intracellular | 5.1.3.1 | Alfi_2542 | -
D-Fructose 6-phosphate:D-glyceraldehyde-3-phosphate glycolaldehyde transferase | D-xylulose 5-phosphate(2-) + D-erythrose 4-phosphate(2-) <-> D-glyceraldehyde 3-phosphate + beta-D-fructofuranose 6-phosphate(2-) | intracellular | 2.2.1.1 | Alfi_2423 | -
sedoheptulose-7-phosphate:D-glyceraldehyde-3-phosphate glyceronetransferase | D-erythrose 4-phosphate(2-) + beta-D-fructofuranose 6-phosphate(2-) <-> sedoheptulose 7-phosphate(2-) + D-glyceraldehyde 3-phosphate | intracellular | 2.2.1.2 | Alfi_0719 | -
ATP:D-fructose-6-phosphate 1-phosphotransferase | H(+) + D-fructofuranose 1,6-bisphosphate(4-) + ADP <-> ATP + beta-D-fructofuranose 6-phosphate(2-) | intracellular | 2.7.1.11 | Alfi_2224 or Alfi_2910 | -
alpha-D-Glucose 6-phosphate ketol-isomerase | beta-D-fructofuranose 6-phosphate(2-) <-> alpha-D-glucose 6-phosphate(2-) | intracellular | 5.3.1.9 | Alfi_1977 | -
alpha-D-Glucose 6-phosphate ketol-isomerase | alpha-D-glucose 6-phosphate(2-) <-> beta-D-glucose 6-phosphate(2-) | intracellular | 5.1.3.15, 5.3.1.9 | Alfi_1977 | -
D-Fructose-1,6-bisphosphate 1-phosphohydrolase | H2O + D-fructofuranose 1,6-bisphosphate(4-) <-> beta-D-fructofuranose 6-phosphate(2-) + phosphate | intracellular | 3.1.3.11 | Alfi_2224 or Alfi_2910 | -
ADP:D-fructose-6-phosphate 1-phosphotransferase | H(+) + AMP + D-fructofuranose 1,6-bisphosphate(4-) <-> ADP + beta-D-fructofuranose 6-phosphate(2-) | intracellular | 2.7.1.146 | Alfi_2224 or Alfi_2910 | -

Genes: Alfi_1175, Alfi_3241, Alfi_2224, Alfi_2910, Alfi_1977, Alfi_3284, Alfi_1252, Alfi_2822, Alfi_2423, Alfi_2504, Alfi_2542, Alfi_0719

Subsystem: Pentose phosphate pathway